Pathway: Metabolic pathways - Streptomyces globosus (part 6 of 9)
KEGG pathway sgz01100
Organism: Streptomyces globosus (Prokaryotes > Bacteria > Actinomycetota > Streptomyces)
The steps and any description are KEGG's general ones. This genome's genes are matched to them by orthology.

[Further reactions]
* 6-Methylpretetramide <=> 4-Keto-anhydrotetracycline. 6-Methylpretetramide + 2 NADPH + 2 H+ + 2 Oxygen <=> 4-Keto-anhydrotetracycline + 2 NADP+ + 2 H2O (R09190, EC 1.14.13.232, 1.14.13.233). Catalysed by 6-methylpretetramide 4-monooxygenase / 4-hydroxy-6-methylpretetramide 12a-monooxygenase: C0216_31875.
* 2-Phosphoglycolate <=> Glycolate. 2-Phosphoglycolate + H2O <=> Glycolate + Orthophosphate (R01334, EC 3.1.3.18). Catalysed by phosphoglycolate phosphatase: C0216_28665.
* Glycolate + Oxygen <=> Glyoxylate + Hydrogen peroxide (R00475, EC 1.1.3.15). Catalysed by glycolate dehydrogenase FAD-linked subunit: C0216_26650.
* Glyoxylate + L-Glutamate <=> 2-Oxoglutarate + Glycine. Glycine + 2-Oxoglutarate <=> Glyoxylate + L-Glutamate (R00372, EC 2.6.1.-). Catalysed by 2-aminoadipate transaminase: C0216_28020.
* Glyoxylate <=> Glycine. L-Alanine + Glyoxylate <=> Pyruvate + Glycine (R00369, EC 2.6.1.-). Catalysed by 2-aminoadipate transaminase: C0216_28020.
* Malonyl-[acp] methyl ester <=> 3-Ketoglutaryl-[acp] methyl ester. Malonyl-[acp] methyl ester + Malonyl-[acyl-carrier protein] <=> 3-Ketoglutaryl-[acp] methyl ester + CO2 + Acyl-carrier protein (R10115, EC 2.3.1.179). Catalysed by 3-oxoacyl-[acyl-carrier-protein] synthase II: fabF.
* 3-Ketoglutaryl-[acp] methyl ester <=> 3-Hydroxyglutaryl-[acp] methyl ester. 3-Ketoglutaryl-[acp] methyl ester + NADPH + H+ <=> 3-Hydroxyglutaryl-[acp] methyl ester + NADP+ (R10116, EC 1.1.1.100). Catalysed by 3-oxoacyl-[acyl-carrier protein] reductase: C0216_09710, C0216_19955, fabG, C0216_22450.
* Glutaryl-[acp] methyl ester <=> 3-Ketopimeloyl-[acp] methyl ester. Glutaryl-[acp] methyl ester + Malonyl-[acyl-carrier protein] <=> 3-Ketopimeloyl-[acp] methyl ester + CO2 + Acyl-carrier protein (R10119, EC 2.3.1.179). Catalysed by 3-oxoacyl-[acyl-carrier-protein] synthase II: fabF.
* 3-Ketopimeloyl-[acp] methyl ester <=> 3-Hydroxypimeloyl-[acp] methyl ester. 3-Ketopimeloyl-[acp] methyl ester + NADPH + H+ <=> 3-Hydroxypimeloyl-[acp] methyl ester + NADP+ (R10120, EC 1.1.1.100). Catalysed by 3-oxoacyl-[acyl-carrier protein] reductase: C0216_09710, C0216_19955, fabG, C0216_22450.
* L-Prolyl-[pcp] <=> Pyrrole-2-carbonyl-[pcp]. L-Prolyl-[pcp] + 2 Electron-transferring flavoprotein <=> Pyrrole-2-carbonyl-[pcp] + 2 Reduced electron-transferring flavoprotein (R06747, EC 1.3.8.14). Catalysed by L-prolyl-PCP dehydrogenase: C0216_31280.
* Demethylmenaquinol <=> Menaquinol. Demethylmenaquinol + S-Adenosyl-L-methionine <=> Menaquinol + S-Adenosyl-L-homocysteine (R09736, EC 2.1.1.163). Catalysed by demethylmenaquinone methyltransferase / 2-methoxy-6-polyprenyl-1,4-benzoquinol methylase: C0216_02450.
* 4-Hydroxybenzoate + all-trans-Polyprenyl diphosphate <=> 4-Hydroxy-3-polyprenylbenzoate. all-trans-Polyprenyl diphosphate + 4-Hydroxybenzoate <=> 4-Hydroxy-3-polyprenylbenzoate + Diphosphate (R05000, EC 2.5.1.39). Catalysed by 4-hydroxybenzoate polyprenyltransferase: C0216_02315.
* 4-Hydroxy-3-polyprenylbenzoate <=> 2-Polyprenylphenol. 2-Polyprenylphenol + CO2 <=> 4-Hydroxy-3-polyprenylbenzoate (R04985, EC 4.1.1.98). Catalysed by 4-hydroxy-3-polyprenylbenzoate decarboxylase: C0216_02305; flavin prenyltransferase: C0216_02330.
* 2-Methoxy-6-all-trans-polyprenyl-1,4-benzoquinol <=> 5-Methoxy-2-methyl-3-(all-trans-polyprenyl)benzene-1,4-diol. S-Adenosyl-L-methionine + 2-Methoxy-6-all-trans-polyprenyl-1,4-benzoquinol <=> S-Adenosyl-L-homocysteine + 5-Methoxy-2-methyl-3-(all-trans-polyprenyl)benzene-1,4-diol (R09737, EC 2.1.1.201). Catalysed by demethylmenaquinone methyltransferase / 2-methoxy-6-polyprenyl-1,4-benzoquinol methylase: C0216_02450.
* UDP-glucose <=> UDP-glucuronate. UDP-glucose + H2O + 2 NAD+ <=> UDP-glucuronate + 2 NADH + 2 H+ (R00286, EC 1.1.1.22). Catalysed by UDPglucose 6-dehydrogenase: C0216_27170.
* D-Xylulose <=> D-Xylulose 5-phosphate. ATP + D-Xylulose <=> ADP + D-Xylulose 5-phosphate (R01639, EC 2.7.1.17). Catalysed by xylulokinase: C0216_25030.
* trans-Cinnamate <=> cis-3-(3-Carboxyethenyl)-3,5-cyclohexadiene-1,2-diol. trans-Cinnamate + Oxygen + NADH + H+ <=> cis-3-(3-Carboxyethenyl)-3,5-cyclohexadiene-1,2-diol + NAD+ (R06783, EC 1.14.12.19). Catalysed by 3-phenylpropionate/trans-cinnamate dioxygenase ferredoxin reductase component: C0216_23580, C0216_25070; 3-phenylpropionate/trans-cinnamate dioxygenase ferredoxin component: C0216_22680.
* trans-3-Hydroxycinnamate <=> trans-2,3-Dihydroxycinnamate. trans-3-Hydroxycinnamate + Oxygen + NADH + H+ <=> trans-2,3-Dihydroxycinnamate + H2O + NAD+ (R06787, EC 1.14.13.127). Catalysed by 3-(3-hydroxy-phenyl)propionate hydroxylase: C0216_07370.
* p-Tolualdehyde <=> Toluate. p-Tolualdehyde + NADP+ + H2O <=> Toluate + NADPH + H+ (R05289, EC 1.2.1.28). Catalysed by benzaldehyde dehydrogenase (NAD): C0216_12645.
* 2-Methylbenzaldehyde <=> o-Toluate. 2-Methylbenzaldehyde + NADP+ + H2O <=> o-Toluate + NADPH + H+ (R05663, EC 1.2.1.28). Catalysed by benzaldehyde dehydrogenase (NAD): C0216_12645.
* 3-Methylbenzaldehyde <=> m-Methylbenzoate. 3-Methylbenzaldehyde + NADP+ + H2O <=> m-Methylbenzoate + NADPH + H+ (R05664, EC 1.2.1.28). Catalysed by benzaldehyde dehydrogenase (NAD): C0216_12645.
* Isopenicillin N <=> Penicillin N (R04147, EC 5.1.1.17). Catalysed by isopenicillin-N epimerase: C0216_11470.
* Oxaloacetate <=> L-Aspartate. L-Aspartate + 2-Oxoglutarate <=> Oxaloacetate + L-Glutamate (R00355, EC 2.6.1.1). Catalysed by aspartate aminotransferase: C0216_02775; aspartate aminotransferase: C0216_19510.
* Pyruvate <=> L-Alanine. L-Alanine + 2-Oxoglutarate <=> Pyruvate + L-Glutamate (R00258, EC 2.6.1.2). Catalysed by alanine-synthesizing transaminase: C0216_04010.
* (6Z,9Z,12Z,15Z,18Z,21Z)-Tetracosahexaenoyl-CoA => (2E,6Z,9Z,12Z,15Z,18Z,21Z)-Tetracosaheptaenoyl-CoA. (6Z,9Z,12Z,15Z,18Z,21Z)-Tetracosahexaenoyl-CoA + Oxygen <=> (2E,6Z,9Z,12Z,15Z,18Z,21Z)-Tetracosaheptaenoyl-CoA + Hydrogen peroxide (R07934, EC 1.3.3.6). Catalysed by acyl-CoA oxidase: C0216_17535.
* (6Z,9Z,12Z,15Z,18Z)-Tetracosapentaenoyl-CoA => (2E,6Z,9Z,12Z,15Z,18Z)-Tetracosahexaenoyl-CoA. (6Z,9Z,12Z,15Z,18Z)-Tetracosapentaenoyl-CoA + Oxygen <=> (2E,6Z,9Z,12Z,15Z,18Z)-Tetracosahexaenoyl-CoA + Hydrogen peroxide (R07950, EC 1.3.3.6). Catalysed by acyl-CoA oxidase: C0216_17535.
* Anthraniloyl-CoA <=> 2-Methylquinolin-4-ol. Anthraniloyl-CoA + 2 Malonyl-CoA <=> 2-Methylquinolin-4-ol + 3 CO2 + 3 CoA (R12049, EC 2.3.1.-). Catalysed by acyl carrier protein: C0216_13045, C0216_16330, C0216_24885.
* Indoleglycerol phosphate <=> Indole. Indoleglycerol phosphate <=> Indole + D-Glyceraldehyde 3-phosphate (R02340, EC 4.2.1.20). Catalysed by tryptophan synthase alpha chain: C0216_23225; tryptophan synthase beta chain: trpB.
* Acetate <=> Acetyl-CoA. ATP + Acetate + CoA <=> AMP + Diphosphate + Acetyl-CoA (R00235, EC 6.2.1.1). Catalysed by acetyl-CoA synthetase: acs (C0216_01540), C0216_09560, C0216_13065.
* 5,10-Methylenetetrahydrofolate <=> 5-Methyltetrahydrofolate. 5-Methyltetrahydrofolate + NAD+ <=> 5,10-Methylenetetrahydrofolate + NADH + H+ (R07168, EC 1.5.1.54). Catalysed by methylenetetrahydrofolate reductase (NADH): metF (C0216_23565).
* 2-Oxo-3-hydroxy-4-phosphobutanoate <=> O-Phospho-4-hydroxy-L-threonine. O-Phospho-4-hydroxy-L-threonine + 2-Oxoglutarate <=> 2-Oxo-3-hydroxy-4-phosphobutanoate + L-Glutamate (R05085, EC 2.6.1.52). Catalysed by phosphoserine aminotransferase: serC.
* Pyridoxine phosphate <=> Pyridoxal phosphate. Pyridoxine phosphate + Oxygen <=> Hydrogen peroxide + Pyridoxal phosphate (R00278, EC 1.4.3.5). Catalysed by pyridoxamine 5'-phosphate oxidase: C0216_28225, pdxH (C0216_28440).
* L-4-Hydroxyphenylglycine + L-Arginine + L-Serine <=> Nocardicin G. 5 ATP + 3 L-4-Hydroxyphenylglycine + L-Arginine + L-Serine + H2O <=> 5 AMP + 5 Diphosphate + Nocardicin G + L-4-Hydroxyphenylglycyl-L-arginine (R10880). Catalysed by MbtH protein: C0216_09205, C0216_10030, C0216_31630.
* Thiamin monophosphate <=> Thiamine. Thiamin monophosphate + H2O <=> Thiamine + Orthophosphate (R02135, EC 3.1.3.100). Catalysed by ribosome biogenesis GTPase / thiamine phosphate phosphatase: rsgA (C0216_04980), rsgA (C0216_09395).
* 2-trans,6-trans-Farnesal <=> Farnesoic acid. 2-trans,6-trans-Farnesal + NAD+ + H2O <=> Farnesoic acid + NADH + H+ (R08146, EC 1.2.1.3). Catalysed by aldehyde dehydrogenase (NAD+): C0216_01695, C0216_03710, C0216_21910, C0216_24585.
* Maleic acid <=> Fumarate (R01087, EC 5.2.1.1). Catalysed by maleate isomerase: C0216_31290.
* L-Threonine <=> 2-Oxobutanoate. L-Threonine <=> 2-Oxobutanoate + Ammonia (R00996, EC 4.3.1.19). Catalysed by threonine dehydratase: C0216_03930, C0216_11635, C0216_32915.
* (Gal)1 (GlcNAc)2 (S)1 <=> (Gal)1 (GlcNAc)1 (S)1. G13074 + H2O <=> G01391 + N-Acetyl-D-glucosamine (R07809, EC 3.2.1.52). Catalysed by hexosaminidase: C0216_13360, C0216_26205, C0216_26750.
* (Gal)1 (GlcNAc)2 (S)2 <=> (Gal)1 (GlcNAc)1 (S)1. G13073 + H2O <=> G01391 + N-Acetyl-D-glucosamine 6-sulfate (R07810, EC 3.2.1.52). Catalysed by hexosaminidase: C0216_13360, C0216_26205, C0216_26750.
* Very-long-chain acyl-CoA <=> Very-long-chain alpha-carboxyacyl-CoA. ATP + Very-long-chain acyl-CoA + HCO3- <=> ADP + Orthophosphate + Very-long-chain alpha-carboxyacyl-CoA (R13256, EC 6.4.1.-). Catalysed by acetyl-CoA/propionyl-CoA/long-chain acyl-CoA carboxylase, biotin carboxylase, biotin carboxyl carrier protein: C0216_03805; propionyl-CoA/long-chain acyl-CoA carboxylase carboxyl transferase subunit: C0216_03835; acyl-CoA carboxylase epsilon subunit: C0216_03830.
* (2R)-3-Sulfolactate <=> 3-Sulfopyruvate. (2R)-3-Sulfolactate + NAD+ <=> 3-Sulfopyruvate + NADH + H+ (R07136, EC 1.1.1.37). Catalysed by malate dehydrogenase: C0216_03430.
* L-Arginine <=> L-Ornithine + Urea. L-Arginine + H2O <=> L-Ornithine + Urea (R00551, EC 3.5.3.1). Catalysed by arginase: C0216_10280.
* Propanoyl-CoA <=> Propenoyl-CoA. Propanoyl-CoA + Oxygen <=> Propenoyl-CoA + Hydrogen peroxide (R12356, EC 1.3.3.6). Catalysed by acyl-CoA oxidase: C0216_17535.
* 3-Oxopropanoate <=> Acetyl-CoA. 3-Oxopropanoate + CoA + NAD+ <=> Acetyl-CoA + CO2 + NADH + H+ (R00705, EC 1.2.1.18, 1.2.1.27). Catalysed by malonate-semialdehyde dehydrogenase (acetylating) / methylmalonate-semialdehyde dehydrogenase: mmsA (C0216_26000).
* 3-Oxopropanoate <=> Acetyl-CoA. 3-Oxopropanoate + CoA + NADP+ <=> Acetyl-CoA + CO2 + NADPH + H+ (R00706, EC 1.2.1.18). Catalysed by malonate-semialdehyde dehydrogenase (acetylating) / methylmalonate-semialdehyde dehydrogenase: mmsA.
* Reduced FMN <=> FMN. Reduced FMN + NAD+ <=> FMN + NADH + H+ (R05705, EC 1.5.1.36). Catalysed by flavin-dependent trigonelline monooxygenase, reductase component: C0216_07700.
* (GalNAc)2 (GlcA)1 (S)1 <=> DWA-2. G13043 + H2O <=> DWA-2 + N-Acetylgalactosamine (R07824, EC 3.2.1.35). Catalysed by hyaluronoglucosaminidase: C0216_25845.
* Acetoacetate <=> (R)-3-Hydroxybutanoate. (R)-3-Hydroxybutanoate + NAD+ <=> Acetoacetate + NADH + H+ (R01361, EC 1.1.1.30). Catalysed by 3-hydroxybutyrate dehydrogenase: C0216_11330.
* L-Serine <=> Pyruvate. L-Serine <=> Pyruvate + Ammonia (R00220, EC 4.3.1.17, 4.3.1.19). Catalysed by L-serine dehydratase: C0216_06145; threonine dehydratase: C0216_03930, C0216_11635, C0216_32915.
* 3-Aminopropanal <=> beta-Alanine. 3-Aminopropanal + NAD+ + H2O <=> beta-Alanine + NADH + H+ (R00904, EC 1.2.1.3). Catalysed by aldehyde dehydrogenase (NAD+): C0216_01695, C0216_03710, C0216_21910, C0216_24585.
* L-Aspartate <=> (2S)-2-Nitrobutanedioate. L-Aspartate + 3 NADPH + 3 H+ + 3 Oxygen <=> (2S)-2-Nitrobutanedioate + 3 NADP+ + 4 H2O (R12907, EC 1.14.13.248). Catalysed by L-aspartate N-monooxygenase (nitrosuccinate-forming): C0216_00550.
* (2S)-2-Nitrobutanedioate <=> Nitrite. (2S)-2-Nitrobutanedioate <=> Fumarate + Nitrite (R12947, EC 4.3.99.5). Catalysed by nitrosuccinate lyase: pcaB (C0216_00545).
* 8-Amino-7-(carboxyamino)nonanoate <=> Dethiobiotin. 8-Amino-7-(carboxyamino)nonanoate + ATP <=> Dethiobiotin + ADP + Orthophosphate (R12934, EC 6.3.3.3). Catalysed by dethiobiotin synthetase: C0216_19700.
* UDP-N-acetyl-alpha-D-glucosamine <=> UDP-N-acetyl-2-amino-2-deoxy-D-glucuronate. UDP-N-acetyl-alpha-D-glucosamine + 2 NAD+ + H2O <=> UDP-N-acetyl-2-amino-2-deoxy-D-glucuronate + 2 NADH + 2 H+ (R00421, EC 1.1.1.136). Catalysed by UDP-N-acetyl-D-glucosamine dehydrogenase: C0216_03240, C0216_17170.
* UDP-2-acetamido-3-amino-2,3-dideoxy-alpha-D-glucuronate <=> UDP-2,3-diacetamido-2,3-dideoxy-alpha-D-glucuronate. Acetyl-CoA + UDP-2-acetamido-3-amino-2,3-dideoxy-alpha-D-glucuronate <=> CoA + UDP-2,3-diacetamido-2,3-dideoxy-alpha-D-glucuronate (R10100, EC 2.3.1.201). Catalysed by UDP-2-acetamido-3-amino-2,3-dideoxy-glucuronate N-acetyltransferase: C0216_17155.
* Decaprenol phosphate + UDP-N-acetyl-D-glucosamine <=> GlcNAc-pyrophosphoryldecaprenol. UDP-N-acetyl-D-glucosamine + Decaprenol phosphate <=> UMP + GlcNAc-pyrophosphoryldecaprenol (R12075, EC 2.7.8.35). Catalysed by UDP-GlcNAc:undecaprenyl-phosphate/decaprenyl-phosphate GlcNAc-1-phosphate transferase: C0216_05650.
* 1D-myo-Inositol 3-phosphate <=> myo-Inositol. 1D-myo-Inositol 3-phosphate + H2O <=> myo-Inositol + Orthophosphate (R01187, EC 3.1.3.25). Catalysed by myo-inositol-1(or 4)-monophosphatase: C0216_07890.
* N4-Acetylaminobutanal <=> 4-Acetamidobutanoate. N4-Acetylaminobutanal + NAD+ + H2O <=> 4-Acetamidobutanoate + NADH + H+ (R05050, EC 1.2.1.3). Catalysed by aldehyde dehydrogenase (NAD+): C0216_01695, C0216_03710, C0216_21910, C0216_24585.
* L-Tyrosine <=> 3,4-Dihydroxy-L-phenylalanine. L-Tyrosine + Oxygen <=> 3,4-Dihydroxy-L-phenylalanine + H2O (R00731, EC 1.14.18.1). Catalysed by tyrosinase: C0216_13500, C0216_13560.
* L-Arginine <=> Guanidinoacetate. L-Arginine + Glycine <=> L-Ornithine + Guanidinoacetate (R00565, EC 2.1.4.1). Catalysed by glycine amidinotransferase: C0216_14490, C0216_32535.
* 2-Oxo-2,3-dihydrofuran-5-acetate <=> 3-Oxoadipate. 2-Oxo-2,3-dihydrofuran-5-acetate + H2O <=> 3-Oxoadipate (R02991, EC 3.1.1.24). Catalysed by 3-oxoadipate enol-lactonase: C0216_03530.
* 1-Acyl-sn-glycerol 3-phosphate <=> Phosphatidate. Phosphatidate + CoA <=> 1-Acyl-sn-glycerol 3-phosphate + Acyl-CoA (R02241, EC 2.3.1.51). Catalysed by 1-acyl-sn-glycerol-3-phosphate acyltransferase: C0216_19630, C0216_21250, C0216_22075, C0216_23650.
* 1,2-Diacyl-sn-glycerol <=> Triacylglycerol. Triacylglycerol + CoA <=> 1,2-Diacyl-sn-glycerol + Acyl-CoA (R02251, EC 2.3.1.20). Catalysed by wax synthase / diacylglycerol O-acyltransferase: C0216_19025.
* (S)-beta-Tyrosyl-[pcp] <=> (S)-3-Chloro-beta-tyrosyl-[pcp]. (S)-beta-Tyrosyl-[pcp] + FADH2 + Cl- + Oxygen + H+ <=> (S)-3-Chloro-beta-tyrosyl-[pcp] + FAD + 2 H2O (R11368, EC 1.14.19.-). Catalysed by flavin reductase: C0216_12060.
* cis-4-Hydroxy-D-proline <=> 1-Pyrroline-4-hydroxy-2-carboxylate. cis-4-Hydroxy-D-proline + Acceptor <=> 1-Pyrroline-4-hydroxy-2-carboxylate + Reduced acceptor (R11428, EC 1.5.99.-). Catalysed by D-hydroxyproline dehydrogenase subunit beta: C0216_08465; D-hydroxyproline dehydrogenase subunit alpha: C0216_08475.
* 1-Pyrroline-4-hydroxy-2-carboxylate <=> 2,5-Dioxopentanoate. 1-Pyrroline-4-hydroxy-2-carboxylate + H2O <=> 2,5-Dioxopentanoate + Ammonia (R02280, EC 3.5.4.22). Catalysed by 1-pyrroline-4-hydroxy-2-carboxylate deaminase: C0216_08480.
* 2,5-Dioxopentanoate <=> 2-Oxoglutarate. 2,5-Dioxopentanoate + NADP+ + H2O <=> 2-Oxoglutarate + NADPH + H+ (R00264, EC 1.2.1.3). Catalysed by aldehyde dehydrogenase (NAD+): C0216_01695, C0216_03710, C0216_21910, C0216_24585.
* delta-Carotene <=> alpha-Carotene (R06962, EC 5.5.1.19). Catalysed by lycopene beta-cyclase: C0216_14730.
* 1,6-Anhydro-N-acetyl-beta-muramate <=> N-Acetylmuramic acid 6-phosphate. ATP + 1,6-Anhydro-N-acetyl-beta-muramate + H2O <=> ADP + N-Acetylmuramic acid 6-phosphate (R12755, EC 2.7.1.170). Catalysed by anhydro-N-acetylmuramic acid kinase: C0216_17690.
* Prephenate <=> 3-(4-Hydroxyphenyl)pyruvate. Prephenate + NAD+ <=> 3-(4-Hydroxyphenyl)pyruvate + CO2 + NADH + H+ (R01728, EC 1.3.1.12). Catalysed by prephenate dehydrogenase: C0216_22085.
* Benzaldehyde <=> Benzoate. Benzaldehyde + NAD+ + H2O <=> Benzoate + NADH + H+ (R01419, EC 1.2.1.28). Catalysed by benzaldehyde dehydrogenase (NAD): C0216_12645.
* (R)-2-Aza-beta-tyrosyl-[pcp] <=> (R)-2-Aza-3-chloro-beta-tyrosyl-[pcp]. (R)-2-Aza-beta-tyrosyl-[pcp] + FADH2 + Cl- + Oxygen + H+ <=> (R)-2-Aza-3-chloro-beta-tyrosyl-[pcp] + FAD + 2 H2O (R11393, EC 1.14.19.-). Catalysed by flavin reductase: C0216_12060.
* L-Arogenate <=> L-Phenylalanine. L-Arogenate <=> L-Phenylalanine + H2O + CO2 (R00691, EC 4.2.1.51). Catalysed by prephenate dehydratase: C0216_30115.
* L-Glutamate 5-semialdehyde <=> L-Glutamate. L-Glutamate 5-semialdehyde + NADP+ + H2O <=> L-Glutamate + NADPH + H+ (R13148, EC 1.2.1.88). Catalysed by 1-pyrroline-5-carboxylate dehydrogenase: pruA (C0216_06370).
* Betaine aldehyde <=> Betaine. Betaine aldehyde + NAD+ + H2O <=> Betaine + NADH + 2 H+ (R02565, EC 1.2.1.8). Catalysed by betaine-aldehyde dehydrogenase: C0216_06905, C0216_06940, C0216_09975.
* Betaine aldehyde <=> Betaine. Betaine aldehyde + NADP+ + H2O <=> Betaine + NADPH + 2 H+ (R02566, EC 1.2.1.8). Catalysed by betaine-aldehyde dehydrogenase: C0216_06905, C0216_06940, C0216_09975.
* Methanol <=> Formaldehyde. Methanol + 2 Ferricytochrome cL <=> Formaldehyde + 2 Ferrocytochrome cL + 2 H+ (R01146, EC 1.1.2.7). Catalysed by methanol dehydrogenase (cytochrome c) subunit 2: C0216_05390.
* GDP-4-dehydro-6-deoxy-D-mannose <=> GDP-L-fucose. GDP-L-fucose + NADP+ <=> GDP-4-dehydro-6-deoxy-D-mannose + NADPH + H+ (R05692, EC 1.1.1.271). Catalysed by GDP-L-fucose synthase: C0216_05975.
* UDP-N-acetyl-alpha-D-glucosamine <=> UDP-N-acetyl-D-mannosamine (R00420, EC 5.1.3.14). Catalysed by UDP-N-acetylglucosamine 2-epimerase (non-hydrolysing): C0216_17175.
* Hexadecanoic acid <=> Palmitoyl-CoA. ATP + Hexadecanoic acid + CoA <=> AMP + Palmitoyl-CoA + Diphosphate (R01280, EC 6.2.1.3). Catalysed by long-chain-fatty-acid---CoA ligase: C0216_02365, C0216_10390, C0216_18585, C0216_21855, C0216_23695, C0216_25310, C0216_31870.
* Ubiquinone + NADH + H+ => Ubiquinol + NAD+. Ubiquinone + NADH + H+ + 4 H+ <=> Ubiquinol + NAD+ + 4 H+ (R11945, EC 7.1.1.2). Catalysed by NADH-quinone oxidoreductase subunit A: C0216_02475, C0216_02640; NADH-quinone oxidoreductase subunit B: C0216_02480, C0216_02645; NADH-quinone oxidoreductase subunit C: C0216_02485, C0216_02650; NADH-quinone oxidoreductase subunit D: C0216_01830, C0216_02490; NADH-quinone oxidoreductase subunit E: C0216_02495; NADH-quinone oxidoreductase subunit F: C0216_02500; NADH-quinone oxidoreductase subunit G: C0216_02505; NADH-quinone oxidoreductase subunit H: C0216_02510, C0216_02655; NADH-quinone oxidoreductase subunit I: C0216_02515, C0216_02660; NADH-quinone oxidoreductase subunit J: C0216_02520, C0216_02665; NADH-quinone oxidoreductase subunit K: C0216_02525, C0216_02670; NADH-quinone oxidoreductase subunit L: C0216_02530, C0216_02675; NADH-quinone oxidoreductase subunit M: C0216_02535, C0216_02680; NADH-quinone oxidoreductase subunit N: C0216_02540, C0216_02685.
* D-Ribose 5-phosphate <=> 5-Phospho-alpha-D-ribose 1-diphosphate. ATP + D-Ribose 5-phosphate <=> AMP + 5-Phospho-alpha-D-ribose 1-diphosphate (R01049, EC 2.7.6.1). Catalysed by ribose-phosphate pyrophosphokinase: C0216_27455.
* D-Ribose 5-phosphate + D-Glyceraldehyde 3-phosphate + L-Glutamine <=> Pyridoxal phosphate. D-Ribose 5-phosphate + D-Glyceraldehyde 3-phosphate + L-Glutamine <=> Pyridoxal phosphate + L-Glutamate + 3 H2O + Orthophosphate (R10089, EC 4.3.3.6). Catalysed by pyridoxal 5'-phosphate synthase pdxS subunit: C0216_21005; pyridoxal 5'-phosphate synthase pdxT subunit: C0216_21000.
* 2-Oxoadipate <=> Glutaryl-CoA. 2-Oxoadipate + CoA + NAD+ <=> Glutaryl-CoA + CO2 + NADH + H+ (R01933, EC 1.2.1.-). Catalysed by dihydrolipoyl dehydrogenase: lpdA.
* Malonyl-[acyl-carrier protein] + Hexadecanoyl-[acp] <=> 3-Oxostearoyl-[acp]. Hexadecanoyl-[acp] + Malonyl-[acyl-carrier protein] <=> 3-Oxostearoyl-[acp] + Acyl-carrier protein + CO2 (R07762, EC 2.3.1.179). Catalysed by 3-oxoacyl-[acyl-carrier-protein] synthase II: fabF.
* 3-Oxostearoyl-[acp] <=> (3R)-3-Hydroxyoctadecanoyl-[acyl-carrier protein]. 3-Oxostearoyl-[acp] + NADPH + H+ <=> (3R)-3-Hydroxyoctadecanoyl-[acyl-carrier protein] + NADP+ (R07763, EC 1.1.1.100). Catalysed by 3-oxoacyl-[acyl-carrier protein] reductase: C0216_09710, C0216_19955, fabG, C0216_22450.
* Retinol <=> Retinal. Retinol + NAD+ <=> Retinal + NADH + H+ (R02124, EC 1.1.1.1). Catalysed by S-(hydroxymethyl)glutathione dehydrogenase / alcohol dehydrogenase: C0216_21905, C0216_24505.
* CoA <=> Acyl-carrier protein. CoA + Apo-[acyl-carrier protein] <=> Adenosine 3',5'-bisphosphate + Acyl-carrier protein (R01625, EC 2.7.8.7, 2.7.8.-). Catalysed by holo-[acyl-carrier protein] synthase: C0216_03110; 4'-phosphopantetheinyl transferase: C0216_12110, C0216_25985, C0216_31910.
* Hexadecanoyl-[acp] <=> Hexadecenoyl-[acyl-carrier protein]. Hexadecanoyl-[acp] + 2 Reduced ferredoxin + Oxygen + 2 H+ <=> Hexadecenoyl-[acyl-carrier protein] + 2 Oxidized ferredoxin + 2 H2O (R08161, EC 1.14.19.2). Catalysed by acyl-[acyl-carrier protein] desaturase: C0216_10505.
* Malonyl-CoA <=> 3-Hydroxyhexadeca-4,6,8,10,12,14-hexaenoyl-[acp]. 8 Malonyl-CoA + 7 NADPH + 7 H+ + Acyl-carrier protein <=> 3-Hydroxyhexadeca-4,6,8,10,12,14-hexaenoyl-[acp] + 8 CoA + 8 CO2 + 6 H2O + 7 NADP+ (R11435). Catalysed by enediyne polyketide synthase: C0216_12050.
* Acetoacetyl-CoA <=> Acetoacetate. ATP + Acetoacetate + CoA <=> AMP + Diphosphate + Acetoacetyl-CoA (R01357, EC 6.2.1.16). Catalysed by acetoacetyl-CoA synthetase: C0216_20385.
* Acetoacetyl-CoA <=> (S)-3-Hydroxybutanoyl-CoA. (S)-3-Hydroxybutanoyl-CoA + NADP+ <=> Acetoacetyl-CoA + NADPH + H+ (R01976, EC 1.1.1.157). Catalysed by 3-hydroxybutyryl-CoA dehydrogenase: C0216_00245, C0216_05730, C0216_10235, C0216_11540, C0216_21380.
* (S)-3-Hydroxybutanoyl-CoA <=> (R)-3-Hydroxybutanoyl-CoA (R03276, EC 5.1.2.3). Catalysed by 3-hydroxyacyl-CoA dehydrogenase / enoyl-CoA hydratase / 3-hydroxybutyryl-CoA epimerase: C0216_10570.
* Butanoyl-CoA <=> Crotonoyl-CoA. Butanoyl-CoA + NADP+ <=> Crotonoyl-CoA + NADPH + H+ (R09738, EC 1.3.1.86). Catalysed by crotonyl-CoA reductase: ccrA (C0216_10225), ccrA (C0216_31390).
* 3-Oxopropanoate <=> beta-Alanine. beta-Alanine + 2-Oxoglutarate <=> 3-Oxopropanoate + L-Glutamate (R00908, EC 2.6.1.19, 2.6.1.55). Catalysed by 4-aminobutyrate aminotransferase: C0216_09850; 4-aminobutyrate aminotransferase / (S)-3-amino-2-methylpropionate transaminase / 5-aminovalerate transaminase: gabT; taurine---2-oxoglutarate transaminase: C0216_00840, C0216_01335.
* Propanoyl-CoA <=> Propanoyl phosphate. Propanoyl-CoA + Orthophosphate <=> Propanoyl phosphate + CoA (R00921, EC 2.3.1.8). Catalysed by phosphate acetyltransferase: C0216_05910.
* Propanoyl-CoA <=> 2-Methylacetoacetyl-CoA. Propanoyl-CoA + Acetyl-CoA <=> CoA + 2-Methylacetoacetyl-CoA (R00927, EC 2.3.1.16). Catalysed by acetyl-CoA acyltransferase: C0216_23150, C0216_24625, C0216_08945, C0216_24520.
* Propanoyl-CoA <=> Enzyme N6-(S-propyldihydrolipoyl)lysine. Propanoyl-CoA + Enzyme N6-(dihydrolipoyl)lysine <=> CoA + Enzyme N6-(S-propyldihydrolipoyl)lysine (R10998, EC 2.3.1.168). Catalysed by 2-oxoisovalerate dehydrogenase E2 component (dihydrolipoyl transacylase): C0216_00275, C0216_00350.
* Fumarate <=> L-Aspartate. L-Aspartate <=> Fumarate + Ammonia (R00490, EC 4.3.1.1). Catalysed by aspartate ammonia-lyase: aspA (C0216_32845).
* L-Glutamate <=> L-Glutamine. L-Glutamine + H2O <=> L-Glutamate + Ammonia (R00256, EC 3.5.1.2, 6.3.5.5). Catalysed by glutaminase: C0216_02455; carbamoyl-phosphate synthase large subunit: carB; carbamoyl-phosphate synthase small subunit: C0216_20810; phosphoribosylformylglycinamidine synthase subunit PurQ / glutaminase: C0216_29685.
* L-Glutamate <=> D-Glutamate (R00260, EC 5.1.1.3). Catalysed by glutamate racemase: C0216_18840.
* 2-Oxoglutarate <=> L-Glutamate. 2 L-Glutamate + NADP+ <=> L-Glutamine + 2-Oxoglutarate + NADPH + H+ (R00114, EC 1.4.1.13). Catalysed by glutamate synthase (NADPH) large chain: C0216_23195; glutamate synthase (NADPH) small chain: gltD.
* L-Glutamate <=> (S)-1-Pyrroline-5-carboxylate. (S)-1-Pyrroline-5-carboxylate + NAD+ + 2 H2O <=> L-Glutamate + NADH + H+ (R00707, EC 1.2.1.88). Catalysed by 1-pyrroline-5-carboxylate dehydrogenase: pruA.
* 2-Oxoglutarate <=> L-Glutamate. L-Glutamate + NAD+ + H2O <=> 2-Oxoglutarate + Ammonia + NADH + H+ (R00243, EC 1.4.1.2). Catalysed by glutamate dehydrogenase: C0216_26905.
* Glyoxylate <=> 2-Hydroxy-3-oxopropanoate. 2 Glyoxylate <=> 2-Hydroxy-3-oxopropanoate + CO2 (R00013, EC 4.1.1.47). Catalysed by tartronate-semialdehyde synthase: gcl (C0216_09575).
* (4R)-4-Hydroxy-2-oxoglutarate <=> L-erythro-4-Hydroxyglutamate. L-erythro-4-Hydroxyglutamate + 2-Oxoglutarate <=> (4R)-4-Hydroxy-2-oxoglutarate + L-Glutamate (R05052, EC 2.6.1.1). Catalysed by aspartate aminotransferase: C0216_02775; aspartate aminotransferase: C0216_19510.
* L-erythro-4-Hydroxyglutamate <=> L-1-Pyrroline-3-hydroxy-5-carboxylate. L-1-Pyrroline-3-hydroxy-5-carboxylate + NAD+ + 2 H2O <=> L-erythro-4-Hydroxyglutamate + NADH + H+ (R04444, EC 1.2.1.88). Catalysed by 1-pyrroline-5-carboxylate dehydrogenase: pruA.
* L-erythro-4-Hydroxyglutamate <=> L-1-Pyrroline-3-hydroxy-5-carboxylate. L-1-Pyrroline-3-hydroxy-5-carboxylate + NADP+ + 2 H2O <=> L-erythro-4-Hydroxyglutamate + NADPH + H+ (R04445, EC 1.2.1.88). Catalysed by 1-pyrroline-5-carboxylate dehydrogenase: pruA.
* L-erythro-4-Hydroxyglutamate <=> L-4-Hydroxyglutamate semialdehyde. L-erythro-4-Hydroxyglutamate + NADH + H+ <=> L-4-Hydroxyglutamate semialdehyde + NAD+ + H2O (R05051, EC 1.2.1.88). Catalysed by 1-pyrroline-5-carboxylate dehydrogenase: pruA.
* Glyoxylate <=> Glycolate. Glycolate + Acceptor <=> Glyoxylate + Reduced acceptor (R00476, EC 1.1.99.14). Catalysed by glycolate dehydrogenase FAD-linked subunit: C0216_26650.
* Hydroxypyruvate <=> 2-Hydroxy-3-oxopropanoate (R01394, EC 5.3.1.22). Catalysed by hydroxypyruvate isomerase: C0216_09605.
* Glycine <=> L-2-Amino-3-oxobutanoic acid. Acetyl-CoA + Glycine <=> CoA + L-2-Amino-3-oxobutanoic acid (R00371, EC 2.3.1.29). Catalysed by glycine C-acetyltransferase: C0216_18665.
* Glycine <=> L-Threonine. L-Threonine <=> Glycine + Acetaldehyde (R00751, EC 4.1.2.48). Catalysed by threonine aldolase: C0216_18960, C0216_31665.
* L-Threonine <=> L-2-Amino-3-oxobutanoic acid. L-Threonine + NAD+ <=> L-2-Amino-3-oxobutanoic acid + NADH + H+ (R01465, EC 1.1.1.103). Catalysed by threonine 3-dehydrogenase: C0216_18670.
* Acetate <=> Acetyl-CoA. ATP + Acetate + CoA <=> ADP + Acetyl-CoA + Orthophosphate (R00229, EC 6.2.1.13). Catalysed by acetate---CoA ligase (ADP-forming): C0216_28245.
* Acetate <=> Acetyl adenylate. ATP + Acetate <=> Diphosphate + Acetyl adenylate (R00316, EC 6.2.1.1). Catalysed by acetyl-CoA synthetase: acs, C0216_09560, C0216_13065.
* Acetyl adenylate <=> Acetyl-CoA. Acetyl adenylate + CoA <=> AMP + Acetyl-CoA (R00236, EC 6.2.1.1). Catalysed by acetyl-CoA synthetase: acs, C0216_09560, C0216_13065.
* Acetaldehyde <=> Acetate. Acetaldehyde + NAD+ + H2O <=> Acetate + NADH + H+ (R00710, EC 1.2.1.3). Catalysed by aldehyde dehydrogenase (NAD+): C0216_01695, C0216_03710, C0216_21910, C0216_24585.
* Acetyl phosphate <=> Acetate. Acetyl phosphate + H2O <=> Acetate + Orthophosphate (R00317, EC 3.6.1.7). Catalysed by acylphosphatase: C0216_06665.
* Pyruvate <=> (R)-Lactate. (R)-Lactate + Acceptor <=> Pyruvate + Reduced acceptor (R00297, EC 1.1.99.6). Catalysed by D-lactate dehydrogenase: C0216_19115.
* Pyruvate <=> L-Cysteine. L-Cysteine + H2O <=> Hydrogen sulfide + Pyruvate + Ammonia (R00782, EC 4.4.1.1, 4.4.1.13, 4.4.1.28). Catalysed by cystathionine gamma-lyase: C0216_30365; cysteine-S-conjugate beta-lyase: metC; L-cysteine desulfidase: C0216_18875.
* L-Cystine <=> Thiocysteine. L-Cystine + H2O <=> Pyruvate + Ammonia + Thiocysteine (R02408, EC 4.4.1.1, 4.4.1.13). Catalysed by cystathionine gamma-lyase: C0216_30365; cysteine-S-conjugate beta-lyase: metC.
* L-Cysteate <=> 3-Sulfopyruvate. L-Cysteate + 2-Oxoglutarate <=> 3-Sulfopyruvate + L-Glutamate (R02433, EC 2.6.1.1). Catalysed by aspartate aminotransferase: C0216_02775; aspartate aminotransferase: C0216_19510.
* D-Alanine <=> D-Alanyl-D-alanine. ATP + 2 D-Alanine <=> ADP + Orthophosphate + D-Alanyl-D-alanine (R01150, EC 6.3.2.4). Catalysed by D-alanine-D-alanine ligase: C0216_06580.
* Pyruvate <=> Mercaptopyruvate. Mercaptopyruvate + Thioredoxin <=> Hydrogen sulfide + Pyruvate + Thioredoxin disulfide (R03105, EC 2.8.1.2). Catalysed by thiosulfate/3-mercaptopyruvate sulfurtransferase: C0216_00875, C0216_07865, C0216_29175.
